Arginine and proline metabolism in Saccharomyces cerevisiae S288C
Subsystem of The Consensus Genome-Scale Metabolic Model of Yeast (hongzhonglu/digital_cell_course), a genome-scale metabolic model of Saccharomyces cerevisiae S288C. It holds 12 reactions and 7 genes.

reaction | equation | compartment | EC | gene rule | PMID
r_0145: adenosylmethionine decarboxylase | H+ + S-adenosyl-L-methionine -> CO2 + S-adenosylmethioninamine | cytoplasm | 4.1.1.50 | SPE2 | 3087344
r_1002: spermine synthase | S-adenosylmethioninamine + spermidine -> 5'-S-methyl-5'-thioadenosine + H+ + spermine | cytoplasm | 2.5.1.22 | SPE4 | -
r_0937: poylamine oxidase | H2O + oxygen + spermine -> 3-aminopropanal + hydrogen peroxide + spermidine | cytoplasm | 1.5.3.17 | FMS1 | 12670477
r_2050: spermidine acetyltransferase | acetyl-CoA + spermidine -> CoA + H+ + N(1)-acetylspermidine | cytoplasm | - | - | -
r_1739: diamine transaminase | acetyl-CoA + spermine -> CoA + H+ + N(1)-acetylspermine | cytoplasm | - | PAA1 | -
r_0468: glutamate 5-kinase | ATP + L-glutamate -> ADP + L-gamma-glutamyl phosphate | cytoplasm | 2.7.2.11 | PRO1 | -
r_0473: glutamate-5-semialdehyde dehydrogenase | H+ + L-gamma-glutamyl phosphate + NADPH -> L-glutamic 5-semialdehyde + NADP(+) + phosphate | cytoplasm | 1.2.1.41 | PRO2 | -
r_1887: L-glutamate 5-semialdehyde dehydratase | L-glutamic 5-semialdehyde <-> 1-pyrroline-5-carboxylate + H+ + H2O | cytoplasm | - | - | -
r_0957: pyrroline-5-carboxylate reductase | 1-pyrroline-5-carboxylate + 2 H+ + NADPH -> L-proline + NADP(+) | cytoplasm | 1.5.1.2 | PRO3 | -
r_1871: L-1-pyrroline-3-hydroxy-5-carboxylate spontaneous conversion to L-4-hydroxyglutamate semialdehyde | 1-pyrroline-3-hydroxy-5-carboxylic acid + H+ + H2O -> L-4-hydroxyglutamic semialdehyde | mitochondrion | - | - | -
r_4363: R07420 | N-phosphocreatine -> phosphate + creatinine | cytoplasm | - | - | -
r_4366: ATP:L-arginine Nomega-phosphotransferase | ADP + H+ + N(omega)-phospho-L-arginine <-> ATP + L-arginine | cytoplasm | 2.7.3.3 | - | -

Genes: SPE2, PRO1, PRO2, FMS1, PRO3, SPE4, PAA1